One subsystem of blankName (saracardoso/Metabolic_Models), a genome-scale metabolic model of Homo sapiens: 65 reactions and 53 genes.

reaction | equation | compartment | EC | gene rule | PMID
MAR03809 | citrulline + H+ + Pi -> carbamoyl-phosphate + ornithine | mitochondria | 2.1.3.3 | OTC | 12788037, 893420 Closed in the default model.
MAR03807 | AKG + ornithine <-> glutamate + L-glutamate 5-semialdehyde | mitochondria | 2.6.1.13 | OAT | 11465067, 3816496, 6819292
MAR03806 | glutamate + 2 H+ + NADH <-> H2O + L-glutamate 5-semialdehyde + NAD+ | mitochondria | 1.5.1.12 | ALDH4A1 | 1286669, 2211729
MAR03895 | ATP + glutamate -> ADP + glutamyl-5-phosphate | mitochondria | 2.7.2.11 | ALDH18A1 | 10736367, 8761662
MAR03897 | glutamyl-5-phosphate + H+ + NADPH -> L-glutamate 5-semialdehyde + NADP+ + Pi | mitochondria | 1.2.1.41 | ALDH18A1 | 10736367, 8761662
MAR08416 | acetyl-CoA + glutamate -> CoA + H+ + N-acetyl-L-glutamate | mitochondria | - | NAGS | -
MAR03816 | arginine + H2O -> ornithine + urea | cytosol | 3.5.3.1 | ARG2 or ARG1 | 12055339, 3583682, 743206, 9144563 Closed in the default model.
MAR04212 | H+ + ornithine -> CO2 + putrescine | cytosol | 4.1.1.17 | ODC1 | 10623504, 15670771, 6853503, 8608396 Closed in the default model.
MAR04075 | putrescine + S-adenosylmethioninamine -> 5-methylthioadenosine + H+ + spermidine | cytosol | 2.5.1.16 | SRM | 2730590, 3109311
MAR05384 | 5-methylthioadenosine + Pi -> adenine + methylthioribose-1p | cytosol | 2.4.2.28 | MTAP | 1903946, 415762, 5378381, 7732755
MAR04077 | S-adenosylmethioninamine + spermidine -> 5-methylthioadenosine + H+ + spermine | cytosol | 2.5.1.16, 2.5.1.22 | SMS or SRM | 2730590, 3109311
MAR06938 | CoA + H+ + N1-acetylspermidine <-> acetyl-CoA + spermidine | cytosol | 2.3.1.57 | SAT1 or SAT2 | 10978316
MAR06940 | CoA + H+ + N8-acetylspermidine <-> acetyl-CoA + spermidine | cytosol | - | - | -
MAR08603 | acetyl-CoA + putrescine -> CoA + H+ + N-acetylputrescine | cytosol | 2.3.1.57 | SAT1 or SAT2 | -
MAR08604 | H2O + N-acetylputrescine + O2 -> H+ + H2O2 + N4-acetylaminobutanal + NH3 | cytosol | 1.4.3.4 | AOC1 or MAOB or AOC3 or AOC2 or MAOA | -
MAR08605 | H2O + N4-acetylaminobutanal + NAD+ -> 4-acetamidobutanoate + 2 H+ + NADH | cytosol | 1.2.1.3 | ALDH3A2 or ALDH2 or ALDH1B1 or ALDH9A1 or ALDH7A1 | -
MAR06965 | dehydrospermidine + H+ + NADH <-> NAD+ + spermidine | cytosol | 2.5.1.46 | DHPS | 9188485, 9188485, 9188485, 9188485
MAR08606 | H2O + O2 + putrescine -> 4-aminobutanal + H+ + H2O2 + NH3 | cytosol | 1.4.3.22 | AOC1 or AOC2 | - Closed in the default model.
MAR08425 | H2O + N-acetylornithine <-> acetate + ornithine | cytosol | 3.5.1.14 | ABHD14A-ACY1 or ACY1 | -
MAR03832 | arginine + H2O -> citrulline + H+ + NH3 | cytosol | 3.5.3.6 | - | - Closed in the default model.
MAR03956 | CO2 + H2O -> H+ + HCO3- | mitochondria | 4.2.1.1 | CA5B or CA5A | -
MAR04073 | H+ + SAM -> CO2 + S-adenosylmethioninamine | cytosol | 4.1.1.50 | AMD1 | 1764068
MAR04190 | arginine + H+ + NADPH + O2 -> H2O + N-(omega)-hydroxyarginine + NADP+ | cytosol | 1.14.13.39 | NOS2 or NOS1 or NOS3 | 11125020, 7515853 Closed in the default model.
MAR03993 | 2 N-(omega)-hydroxyarginine + NADPH + 2 O2 -> 2 citrulline + H+ + 2 H2O + NADP+ + 2 NO | cytosol | 1.14.13.39 | NOS2 or NOS1 or NOS3 | - Closed in the default model.
MAR04191 | arginine + H+ -> agmatine + CO2 | mitochondria | 4.1.1.19 | AZIN2 | 10800966, 14738999 Closed in the default model.
MAR04424 | agmatine + H2O -> putrescine + urea | mitochondria | 3.5.3.11 | AGMAT | 11804860, 14648699
MAR04422 | H+ + ornithine -> CO2 + putrescine | extracellular | 4.1.1.17 | ODC1 | 10623504, 15670771, 6853503, 8608396 Closed in the default model.
MAR04423 | H2O + O2 + putrescine -> 4-aminobutanal + H+ + H2O2 + NH3 | extracellular | 1.4.3.10, 1.4.3.6 | AOC1 or AOC3 or AOC2 | 12072962, 15795708, 17006978, 6403048 Closed in the default model.
MAR04583 | creatine + H+ + SAH <-> guanidinoacetate + SAM | cytosol | 2.1.1.2 | GAMT | 11165387, 12969151, 13192118, 15465786, 8547310
MAR06932 | H2O + O2 + spermine -> H+ + H2O2 + NH3 + spermine monoaldehyde | extracellular | 1.4.3.6, 1.4.3.21, 1.4.3.22 | AOC1 or AOC3 or AOC2 | 7040832, 10047787 Closed in the default model.
MAR06935 | H2O + O2 + spermine monoaldehyde -> H+ + H2O2 + NH3 + spermine dialdehyde | extracellular | 1.4.3.6, 1.4.3.21, 1.4.3.22 | AOC1 or AOC3 or AOC2 | 10047787, 7040832 Closed in the default model.
MAR06942 | H2O + O2 + spermidine -> H+ + H2O2 + NH3 + spermidine monoaldehyde 1 | extracellular | 1.4.3.6, 1.4.3.21, 1.4.3.22 | AOC1 or AOC3 or AOC2 | 10047787, 7040832 Closed in the default model.
MAR06948 | H2O + O2 + spermidine monoaldehyde 1 -> H+ + H2O2 + NH3 + spermidine dialdehyde | extracellular | 1.4.3.6, 1.4.3.21, 1.4.3.22 | AOC1 or AOC3 or AOC2 | 7040832, 10047787 Closed in the default model.
MAR06945 | H2O + O2 + spermidine -> H+ + H2O2 + NH3 + spermidine monoaldehyde 2 | extracellular | 1.4.3.6, 1.4.3.21, 1.4.3.22 | AOC1 or AOC3 or AOC2 | 7040832, 10047787 Closed in the default model.
MAR06951 | H2O + O2 + spermidine monoaldehyde 2 -> H+ + H2O2 + NH3 + spermidine dialdehyde | extracellular | 1.4.3.6, 1.4.3.21, 1.4.3.22 | AOC1 or AOC3 or AOC2 | 10047787, 7040832 Closed in the default model.
MAR06966 | 1,3-diaminopropane + 1-pyrroline <-> dehydrospermidine | cytosol | 2.5.1.46 | DHPS | 9188485, 9188485, 9188485, 9188485
MAR08426 | arginine + H2O -> ornithine + urea | mitochondria | 3.5.3.1 | ARG2 or ARG1 | - Closed in the default model.
MAR08427 | ADP + creatine-phosphate + H+ -> ATP + creatine | mitochondria | 2.7.3.2 | CKM or CKMT2 or CKB or CKMT1A or CKMT1B | - Closed in the default model.
MAR08431 | creatine-phosphate -> creatinine + Pi | cytosol | - | - | -
MAR08432 | FAD + sarcosine + THF -> 5,10-methylene-THF + FADH2 + glycine | mitochondria | 1.5.8.3 | SARDH | -
2, 3-Diketo-5-Methylthio-1-Phosphopentane Degradation Reaction | 2,3-diketo-5-methylthiopentyl-1-phosphate + H2O + O2 -> 4-methylthio-2-oxobutanoic acid + formate + 2 H+ + Pi | cytosol | - | - | 2543672 Closed in the default model.
MAR08607 | 4-methylthio-2-oxobutanoic acid + glutamine + 2 H+ -> glutamate + methionine | cytosol | - | - | - Closed in the default model.
L-Arginine, NADPH:Oxygen Oxidoreductase (Nitric-Oxide-Forming) | arginine + 2 NADPH + 2 O2 -> citrulline + 2 H2O + 2 NADP+ + NO | cytosol | 1.14.13.39 | NOS2 or NOS1 or NOS3 | 11125020, 7515853
MAR03819 | 1-pyrroline-5-carboxylate + H+ + H2O -> L-glutamate 5-semialdehyde | cytosol | 1.5.1.12 | ALDH4A1 | - Closed in the default model.
MAR03820 | 1-pyrroline-5-carboxylate + H+ + H2O -> L-glutamate 5-semialdehyde | mitochondria | 1.5.1.12 | ALDH4A1 | 1286669, 2211729, 8621661 Closed in the default model.
MAR03833 | 1-pyrroline-5-carboxylate + 2 H+ + NADPH -> NADP+ + proline | cytosol | 1.5.1.2 | PYCR3 or PYCR2 or PYCR1 or LEFTY1 | 12514185, 2722838, 3768405, 6250440 Closed in the default model.
MAR04776 | AKG + O2 + proline -> CO2 + succinate + trans-4-hydroxy-L-proline | cytosol | 1.14.11.2 | P4HA2 or P4HA1 or P4HA3 | - Closed in the default model.
MAR04778 | NAD+ + trans-4-hydroxy-L-proline -> 2 H+ + L-1-pyrroline-3-hydroxy-5-carboxylate + NADH | cytosol | 1.5.1.2 | PYCR3 or PYCR2 or PYCR1 or LEFTY1 | 12514185, 3768405, 6250440, 675382 Closed in the default model.
MAR04780 | NADP+ + trans-4-hydroxy-L-proline -> 2 H+ + L-1-pyrroline-3-hydroxy-5-carboxylate + NADPH | cytosol | 1.5.1.2 | PYCR3 or PYCR2 or PYCR1 or LEFTY1 | 12514185, 3768405, 6250440, 675382 Closed in the default model.
MAR08610 | FAD + proline -> 1-pyrroline-5-carboxylate + FADH2 + H+ | cytosol | 1.5.99.8 | PRODH2 | - Closed in the default model.
MAR03835 | 1-pyrroline-5-carboxylate + 2 H+ + NADH -> NAD+ + proline | cytosol | 1.5.1.2 | PYCR3 or PYCR2 or PYCR1 or LEFTY1 | 12376638, 12514185, 16730026, 3768405, 6250440, 9003320 Closed in the default model.
MAR03837 | 1-pyrroline-5-carboxylate + 2 H+ + NADH -> NAD+ + proline | mitochondria | 1.5.1.2 | PYCR3 or PYCR2 or PYCR1 or LEFTY1 | - Closed in the default model.
MAR04777 | AKG + O2 + proline -> CO2 + succinate + trans-4-hydroxy-L-proline | mitochondria | 1.14.11.2 | P4HA2 or P4HA1 or P4HA3 | - Closed in the default model.
MAR04779 | NAD+ + trans-4-hydroxy-L-proline -> 2 H+ + L-1-pyrroline-3-hydroxy-5-carboxylate + NADH | mitochondria | 1.5.1.2 | PYCR3 or PYCR2 or PYCR1 or LEFTY1 | 12514185, 3768405, 6250440, 675382 Closed in the default model.
MAR04784 | 2 H2O + L-1-pyrroline-3-hydroxy-5-carboxylate + NAD+ -> H+ + L-erythro-4-hydroxyglutamate + NADH | mitochondria | 1.5.1.12 | ALDH4A1 | 1286669, 15535970, 2211729
MAR04786 | AKG + L-erythro-4-hydroxyglutamate -> 4-hydroxy-2-oxoglutarate + glutamate | mitochondria | 2.6.1.1, 2.6.1.23 | GOT1 or GOT2 | -
MAR04787 | 4-hydroxy-2-oxoglutarate -> glyoxalate + pyruvate | mitochondria | 4.1.3.16 | HOGA1 | -
MAR08097 | 2 H+ + L-erythro-4-hydroxyglutamate + NADH -> H2O + L-4-hydroxyglutamate semialdehyde + NAD+ | mitochondria | 1.5.1.12 | ALDH4A1 | - Closed in the default model.
MAR08098 | L-erythro-4-hydroxyglutamate + OAA -> 4-hydroxy-2-oxoglutarate + aspartate | mitochondria | 2.6.1.21 | GOT2 | -
MAR04785 | 2 H2O + L-1-pyrroline-3-hydroxy-5-carboxylate + NADP+ -> H+ + L-erythro-4-hydroxyglutamate + NADPH | mitochondria | 1.5.1.12 | ALDH4A1 | 1286669, 2211729 Closed in the default model.
MAR08096 | H+ + H2O + L-1-pyrroline-3-hydroxy-5-carboxylate -> L-4-hydroxyglutamate semialdehyde | mitochondria | 1.5.1.12 | ALDH4A1 | - Closed in the default model.
MAR04781 | NADP+ + trans-4-hydroxy-L-proline -> 2 H+ + L-1-pyrroline-3-hydroxy-5-carboxylate + NADPH | mitochondria | 1.5.1.2 | PYCR3 or PYCR2 or PYCR1 or LEFTY1 | 12514185, 3768405, 6250440, 675382
MAR08611 | FAD + proline -> 1-pyrroline-5-carboxylate + FADH2 + H+ | mitochondria | 1.5.99.8 | PRODH or PRODH2 | - Closed in the default model.
MAR03838 | 1-pyrroline-5-carboxylate + H+ + ubiquinol -> proline + ubiquinone | mitochondria | 1.5.99.8 | PRODH or PRODH2 | 18506409 Closed in the default model.
MAR08609 | 1-pyrroline-5-carboxylate + 2 H+ + NADPH -> NADP+ + proline | mitochondria | 1.5.1.2 | PYCR3 or PYCR2 or PYCR1 or LEFTY1 | - Closed in the default model.

Genes: ALDH4A1, OAT, OTC, ARG2, ARG1, PYCR3, PYCR2, PYCR1, LEFTY1, PRODH, PRODH2, ALDH18A1, CA5B, CA5A, NOS2, NOS1, NOS3, AMD1, SRM, SMS, AZIN2, ODC1, AOC1, AOC3, AOC2, AGMAT, GAMT, P4HA2, P4HA1, P4HA3, GOT1, GOT2, HOGA1, MTAP, SAT1, SAT2, DHPS, NAGS, ABHD14A-ACY1, ACY1, CKM, CKMT2, CKB, CKMT1A, CKMT1B, SARDH, MAOB, MAOA, ALDH3A2, ALDH2, ALDH1B1, ALDH9A1, ALDH7A1

Subsystem: Arginine and proline metabolism